Listeria_grayi_DSM_20601 (opencobra/cobratoolbox): Cholesterol metabolism
Organism: Listeria grayi DSM 20601
4 reactions and 4 genes.

1. Dimethylallyltranstransferase (DMATT), EC 2.5.1.1
   Dimethylallyl diphosphate + Isopentenyl diphosphate -> Geranyl diphosphate + Diphosphate  (cytosol)

2. Geranyltranstransferase (GRTT), EC 2.5.1.10
   Geranyl diphosphate + Isopentenyl diphosphate -> Farnesyl diphosphate + Diphosphate  (cytosol)

3. Farnesyltranstransferase (FRTT), EC 2.5.1.29
   Farnesyl diphosphate + Isopentenyl diphosphate -> 2-trans,6-trans,10-trans-geranylgeranyl diphosphate(3-) + Diphosphate  (cytosol)
   Genes: (525367.9.peg.1712 and 525367.9.peg.1714) or (525367.9.peg.1839 and 525367.9.peg.1840)

4. (R)-Mevalonate:NADP+ Oxidoreductase (Coa Acylating) (r0488)
   Coenzyme A + (R)-mevalonate + 2 Nicotinamide adenine dinucleotide phosphate <-> 2 proton + Hydroxymethylglutaryl-CoA + 2 Nicotinamide adenine dinucleotide phosphate - reduced  (cytosol)

Genes: 525367.9.peg.1712, 525367.9.peg.1714, 525367.9.peg.1839, 525367.9.peg.1840